Purine and Pyrimidine Biosynthesis in an organism or community that the file does not name
Subsystem of SRR9275136.asm1 (Gibbons-Lab/2021_microbiome_course_data), a genome-scale metabolic model of an organism or community that the file does not name. It holds 28 reactions and 31 genes.
The model file names no subsystems; reactions are grouped by the subsystem or pathway that their identifiers have in BiGG, VMH, KEGG or MetaCyc, so a group may be only a fragment of its pathway.

1. Adenylosuccinate synthase (ADSS), EC 6.3.4.4
   L-Aspartate + GTP + IMP -> N6-(1,2-Dicarboxyethyl)-AMP + GDP + 2 H+ + Phosphate  (cytosol)
   Genes: k141_46_74

2. Adenylsuccinate lyase (ADSL1r), EC 4.3.2.2
   N6-(1,2-Dicarboxyethyl)-AMP <-> AMP + Fumarate  (cytosol)
   Genes: k141_28_33 or k141_47_322

3. Adenylosuccinate lyase (ADSL2r), EC 4.3.2.2
   (S)-2-[5-Amino-1-(5-phospho-D-ribosyl)imidazole-4-carboxamido]succinate <-> 5-Amino-1-(5-Phospho-D-ribosyl)imidazole-4-carboxamide + Fumarate  (cytosol)
   Genes: k141_28_33 or k141_47_322

4. Phosphoribosylaminoimidazolecarboxamide formyltransferase (AICART), EC 2.1.2.3
   10-Formyltetrahydrofolate + 5-Amino-1-(5-Phospho-D-ribosyl)imidazole-4-carboxamide <-> 5-Formamido-1-(5-phospho-D-ribosyl)imidazole-4-carboxamide + 5,6,7,8-Tetrahydrofolate  (cytosol)
   Genes: k141_47_664

5. IMP cyclohydrolase (IMPC), EC 2.1.2.3, 3.5.4.10
   H2O + IMP <-> 5-Formamido-1-(5-phospho-D-ribosyl)imidazole-4-carboxamide  (cytosol)
   Genes: k141_47_664

6. Phosphoribosylglycinamide formyltransferase (GARFT), EC 2.1.2.2
   10-Formyltetrahydrofolate + N1-(5-Phospho-D-ribosyl)glycinamide <-> N2-Formyl-N1-(5-phospho-D-ribosyl)glycinamide + H+ + 5,6,7,8-Tetrahydrofolate  (cytosol)
   Genes: k141_47_285 or k141_47_286 or k141_47_292

7. Phosphoribosylformylglycinamidine synthase (PRFGS), EC 6.3.5.3
   ATP + N2-Formyl-N1-(5-phospho-D-ribosyl)glycinamide + L-Glutamine + H2O -> ADP + 2-(Formamido)-N1-(5-phospho-D-ribosyl)acetamidine + L-Glutamate + 2 H+ + Phosphate  (cytosol)
   Genes: k141_47_290

8. Phosphoribosylaminoimidazole synthase (PRAIS), EC 6.3.3.1
   ATP + 2-(Formamido)-N1-(5-phospho-D-ribosyl)acetamidine -> ADP + 5-amino-1-(5-phospho-D-ribosyl)imidazole + H+ + Phosphate  (cytosol)
   Genes: k141_47_285 or k141_47_286

9. Phosphoribosylaminoimidazole carboxylase (AIRC2), EC 6.3.4.18
   5-amino-1-(5-phospho-D-ribosyl)imidazole + ATP + Bicarbonate -> 5-phosphoribosyl-5-carboxyaminoimidazole + ADP + H+ + Phosphate  (cytosol)
   Genes: k141_47_281 or k141_47_282

10. Phosphoribosylaminoimidazole carboxylase (mutase rxn) (AIRC3), EC 5.4.99.18
   5-amino-1-(5-phospho-D-ribosyl)imidazole-4-carboxylate <-> 5-phosphoribosyl-5-carboxyaminoimidazole  (cytosol)
   Genes: k141_47_281

11. Fumarate dependent DHORD (DHORDfum), EC 1.3.98.1
   (S)-Dihydroorotate + Fumarate -> Orotate + Succinate  (cytosol)
   Genes: k141_17_38

12. Orotate phosphoribosyltransferase (ORPT), EC 2.4.2.10
   Orotidine 5'-phosphate + Diphosphate <-> Orotate + 5-Phospho-alpha-D-ribose 1-diphosphate  (cytosol)
   Genes: k141_47_617

13. Glutamine phosphoribosyldiphosphate amidotransferase (GLUPRT), EC 2.4.2.14
   L-Glutamine + H2O + 5-Phospho-alpha-D-ribose 1-diphosphate -> L-Glutamate + Diphosphate + 5-Phospho-beta-D-ribosylamine  (cytosol)
   Genes: k141_47_287

14. Phosphoribosylglycinamide synthase (PRAGSr), EC 6.3.4.13
   ATP + Glycine + 5-Phospho-beta-D-ribosylamine <-> ADP + N1-(5-Phospho-D-ribosyl)glycinamide + H+ + Phosphate  (cytosol)
   Genes: k141_47_285 or k141_47_286

15. GAR transformylase-T (GART), EC 2.1.2.-
   ATP + Formate + N1-(5-Phospho-D-ribosyl)glycinamide -> ADP + N2-Formyl-N1-(5-phospho-D-ribosyl)glycinamide + H+ + Phosphate  (cytosol)
   Genes: k141_47_292

16. Aspartate carbamoyltransferase (ASPCT), EC 2.1.3.2
   L-Aspartate + Carbamoyl phosphate -> N-Carbamoyl-L-aspartate + H+ + Phosphate  (cytosol)
   Genes: k141_47_303 or k141_47_611

17. Dihydroorotase (DHORTS), EC 3.5.2.3
   (S)-Dihydroorotate + H2O <-> N-Carbamoyl-L-aspartate + H+  (cytosol)
   Genes: k141_47_611 or k141_47_613

18. CTP synthase (glutamine) (CTPS2), EC 6.3.4.2
   ATP + L-Glutamine + H2O + UTP -> ADP + CTP + L-Glutamate + 2 H+ + Phosphate  (cytosol)
   Genes: k141_47_558

19. Dihydoorotic acid dehydrogenase (quinone8) (DHORD2)
   (S)-Dihydroorotate + Ubiquinone-8 -> Orotate + Ubiquinol-8  (cytosol)
   Genes: k141_17_38 or k141_47_616

20. Dihydroorotic acid (menaquinone-8) (DHORD5)
   (S)-Dihydroorotate + Menaquinone 8 -> Menaquinol 8 + Orotate  (cytosol)
   Genes: k141_17_38 or k141_47_616 or (k141_47_615 and k141_47_616)

21. Dihydoorotic acid dehydrogenase  irreversible (DHORDi), EC 1.3.99.11
   (S)-Dihydroorotate + O2 -> Hydrogen peroxide + Orotate  (cytosol)
   Genes: k141_47_616

22. IMP dehydrogenase (IMPD), EC 1.1.1.205
   H2O + IMP + Nicotinamide adenine dinucleotide -> H+ + Nicotinamide adenine dinucleotide - reduced + Xanthosine 5'-phosphate  (cytosol)
   Genes: k141_47_201 or k141_47_630 or (k141_47_201 and k141_47_630)

23. GMP synthase (GMPS), EC 6.3.5.2
   ATP + Ammonium + Xanthosine 5'-phosphate -> AMP + GMP + 2 H+ + Diphosphate  (cytosol)
   Genes: k141_46_225 or k141_47_534

24. Guanylate kinase  GMPdATP (GK2), EC 2.7.4.8
   DATP + GMP <-> DADP + GDP  (cytosol)
   Genes: k141_47_305

25. GMP synthase (GMPS2), EC 6.3.5.2
   ATP + L-Glutamine + H2O + Xanthosine 5'-phosphate -> AMP + L-Glutamate + GMP + 2 H+ + Diphosphate  (cytosol)
   Genes: k141_46_225 or k141_47_534

26. Orotidine-5'-phosphate decarboxylase (OMPDC), EC 4.1.1.23
   H+ + Orotidine 5'-phosphate -> CO2 + UMP  (cytosol)
   Genes: k141_47_304 or k141_47_614 or k141_47_617

27. Phosphoribosylaminoimidazolesuccinocarboxamide synthase (PRASCSi), EC 6.3.2.6
   5-amino-1-(5-phospho-D-ribosyl)imidazole-4-carboxylate + L-Aspartate + ATP -> (S)-2-[5-Amino-1-(5-phospho-D-ribosyl)imidazole-4-carboxamido]succinate + ADP + H+ + Phosphate  (cytosol)
   Genes: k141_47_291

28. YUMP synthetase (YUMPS)
   Alpha-D-Ribose 5-phosphate + Uracil <-> H2O + Pseudouridine 5 phosphate  (cytosol)
   Genes: k141_47_103 or k141_47_237 or k141_47_667 or (k141_36_167 and k141_47_667)

Genes: k141_28_33, k141_47_322, k141_46_74, k141_47_664, k141_47_281, k141_47_282, k141_47_303, k141_47_611, k141_47_558, k141_17_38, k141_47_616, k141_47_615, k141_47_613, k141_47_285, k141_47_286, k141_47_292, k141_47_305, k141_47_287, k141_46_225, k141_47_534, k141_47_201, k141_47_630, k141_47_304, k141_47_614, k141_47_617, k141_47_291, k141_47_290, k141_47_103, k141_47_237, k141_47_667, k141_36_167